Lysine biosynthesis in Chlamydia pneumoniae AR39
Subsystem of 115711.10 (emmamglass/PATHGENN), a genome-scale metabolic model of Chlamydia pneumoniae AR39. It holds 10 reactions and 8 genes.
The model file names no subsystems; reactions are grouped by the subsystem or pathway that their identifiers have in BiGG, VMH, KEGG or MetaCyc, so a group may be only a fragment of its pathway.
The model names genes by KEGG entries, such as sik:K710_1617. These are probably homologs, not this organism's own genes.

- N-Succinyl-L-2,6-diaminopimelate + H2O ⇌ Succinate + LL-2,6-Diaminopimelate in the cytosol. N-Succinyl-LL-2,6-diaminoheptanedioate amidohydrolase (EC 3.5.1.18), encoded by sik:K710_1617.
- 2-Oxoglutarate + LL-2,6-Diaminopimelate → H2O + L-Glutamate + H+ + tetrahydrodipicolinate in the cytosol. Ll-Dap Aminotransferase (EC 2.6.1.83), encoded by cpt:CpB0515.
- 2-Oxoglutarate + N-Succinyl-L-2,6-diaminopimelate ⇌ L-Glutamate + N-Succinyl-L-2-amino-6-oxopimelate in the cytosol. N-Succinyl-L-2,6-Diaminoheptanedioate:2-Oxoglutarate Amino-Transferase (EC 2.6.1.17), no gene assigned.
- H2O + Succinyl-CoA + tetrahydrodipicolinate ⇌ N-Succinyl-L-2-amino-6-oxopimelate + CoA in the cytosol. Succinyl-Coa:2,3,4,5-Tetrahydropyridine-2,6-Dicarboxylate N-Succinyltransferase (EC 2.3.1.117), no gene assigned.
- NAD + tetrahydrodipicolinate ⇌ NADH + Dihydrodipicolinate + H+ in the cytosol. (S)-2,3,4,5-tetrahydropyridine-2,6-dicarboxylate:NAD(P)+ oxidoreductase (EC 1.3.1.26), encoded by cpt:CpB1088.
- NADP + tetrahydrodipicolinate ⇌ NADPH + H+ + Dihydrodipicolinate in the cytosol. (S)-2,3,4,5-tetrahydropyridine-2,6-dicarboxylate:NAD(P)+ oxidoreductase (EC 1.3.1.26), encoded by cpt:CpB1088.
- LL-2,6-Diaminopimelate ⇌ meso-2,6-Diaminopimelate in the cytosol. DAPE (EC 5.1.1.7), encoded by cpn:CPn0519.
- meso-2,6-Diaminopimelate + UDP-N-acetylmuramoyl-L-alanyl-D-glutamate + ATP → UDP-N-acetylmuramoyl-L-alanyl-D-gamma-glutamyl-meso-2-6-diaminopimelate + ADP + Phosphate + H+ in the cytosol. Udp-N-Acetylmuramoyl-L-Alanyl-D-Glutamate:(L)-Meso-2,6-Diaminoheptanedioate Gamma-Ligase (Adp-Forming) (EC 6.3.2.13), encoded by cpn:CPn0418.
- Ala-Ala + ATP + UDP-N-acetylmuramoyl-L-alanyl-D-gamma-glutamyl-meso-2-6-diaminopimelate ⇌ UDP-N-acetylmuramoyl-L-alanyl-D-glutamyl-6-carboxy-L-lysyl-D-alanyl- D-alanine + ADP + Phosphate + H+ in the cytosol. UDP-N-acetylmuramoyl-L-alanyl-D-glutamyl-meso-2,6-diaminopimeloyl-D-alanyl-D-alanine synthetase (EC 6.3.2.10, 6.3.2.15), encoded by net:Neut_0908 or cpa:CP_0967.
- H+ + meso-2,6-Diaminopimelate → L-Lysine + CO2 in the cytosol. DAP-decarboxylase (EC 4.1.1.20), encoded by caer:CSV91_01285.